# Cationic antimicrobial peptide (CAMP) resistance - Francisella tularensis subsp. holarctica VT68
KEGG pathway ftv01503
Organism: Francisella tularensis subsp. holarctica VT68 (Prokaryotes > Bacteria > other Gammaproteobacteria > Francisella)
Derived from the reference map by orthology, which does not show that the pathway is active here.
Class: Human Diseases > Drug resistance: antimicrobial

## Interactions and regulation (reference wiring, genes placed by orthology)
* Key: -> activation, -| inhibition, => induced expression, =| repressed expression, --- binding, -+- dissociation, ..> indirect effect, -/- lost interaction, ... state change.
* CH67_2077 [acrA] --- CH67_2078 [acrB]
* the complex of CH67_2077 [acrA] + CH67_2078 [acrB] --- CH67_135 [tolC]
* lpxA -> KDO2-lipid A

## Genes
* CH67_2077: efflux transporter, RND family, MFP subunit [K03585]
* CH67_2078: acrB/AcrD/AcrF family protein [K18138]
* CH67_135: outer membrane efflux family protein [K12340]
* lpxA (CH67_849): acyl-[acyl-carrier-protein]-UDP-N-acetylglucosamine O-acyltransferase [K00677; EC 2.3.1.129]
